Gut microbiome atlas model msp_0801, a genome-scale metabolic model of Sutterella parvirubra (metagenomic species pangenome msp_0801): subsystems with one or two reactions
The model file names no subsystems; reactions are grouped by the subsystem or pathway that their identifiers have in BiGG, VMH, KEGG or MetaCyc, so a group may be only a fragment of its pathway.

(aminomethyl)phosphonate degradation
1. Pyrophosphate phosphohydrolase, EC 3.6.1.1
   H2O + PPi => 2 Phosphate + 2 H+  (cytosol)

superoxide radicals degradation
1. Superoxide:superoxide oxidoreductase, EC 1.15.1.1
   2 O2- => O2 + H2O2  (cytosol)

Galactose metabolism
1. UDPglucose 4-epimerase, EC 5.1.3.2
   UDP-glucose <=> UDP-galactose  (cytosol)

Taurine and hypotaurine metabolism
1. ATP:acetate phosphotransferase, EC 2.7.2.1, 2.7.2.15
   ADP + Acetylphosphate => ATP + Acetate + H+  (cytosol)
2. (5-Glutamyl)-peptide:amino-acid 5-glutamyltransferase, EC 2.3.2.2
   H+ + Taurine + (5-L-Glutamyl)-peptide <=> 5-Glutamyl-taurine + Peptide  (cytosol)

D-Alanine metabolism
1. L-Alanine racemase, EC 5.1.1.1
   L-Alanine <=> D-Alanine  (cytosol)
2. D-AlanineD-Alanine ligase (ADP-forming), EC 6.3.2.4
   ATP + 2 D-Alanine => ADP + Phosphate + H+ + Ala-Ala  (cytosol)

superpathway of chorismate metabolism
1. GTP 7,8-8,9-dihydrolase, EC 3.5.4.16
   H2O + GTP => Formate + H+ + 7,8-Dihydroneopterin 3'-triphosphate  (cytosol)

Sulfur metabolism
1. Sulfur:oxygen oxidoreductase, EC 1.13.11.18
   H2O + O2 + S => H+ + Sulfite  (cytosol)
2. thiosulfate:cyanide sulfurtranserase, EC 2.8.1.1
   Sulfite + Thiocyanate => HCN + H2S2O3  (cytosol)

beta-Alanine metabolism
1. beta-Aminopropion aldehyde:NAD+ oxidoreductase, EC 1.2.1.3
   H2O + NAD + 3-Aminopropanal => NADH + 2 H+ + beta-Alanine  (cytosol)
2. 3-Hydroxypropionyl-CoA hydro-lyase, EC 4.2.1.17
   3-Hydroxypropanoyl-CoA <=> H2O + Acrylyl-CoA  (cytosol)

beta-alanine biosynthesis II
1. Propanoate:CoA ligase (AMP-forming), EC 6.2.1.17, 6.2.1.1
   ATP + CoA + H+ + Propionate => PPi + AMP + Propionyl-CoA  (cytosol)

Carbon fixation in photosynthetic organisms
1. D-Fructose 6-phosphate:D-glyceraldehyde-3-phosphate glycolaldehyde, EC 2.2.1.1
   D-fructose-6-phosphate + Glyceraldehyde3-phosphate <=> D-Xylulose5-phosphate + D-Erythrose4-phosphate  (cytosol)
2. Sedoheptulose 1,7-bisphosphate D-glyceraldehyde-3-phosphate-lyase, EC 4.1.2.13
   Sedoheptulose 1,7-bisphosphate <=> Glycerone-phosphate + D-Erythrose4-phosphate  (cytosol)

Tyrosine metabolism
1. 3-Fumarylpyruvate acylhydrolase, EC 3.7.1.5
   H2O + 3-Fumarylpyruvate => Pyruvate + H+ + Fumarate  (cytosol)

Inositol phosphate metabolism
1. myo-Inositol 1-phosphate phosphahydrolase, EC 3.1.3.25
   H2O + Inositol 1-phosphate => Phosphate + H+ + L-Inositol  (cytosol)
2. myo-Inositol 4-phosphate phosphahydrolase, EC 3.1.3.25
   H2O + Inositol 4-phosphate => Phosphate + H+ + L-Inositol  (cytosol)

Synthesis and degradation of ketone bodies
1. (S)-3-Hydroxy-3-methylglutaryl-CoA acetoacetate-lyase, EC 4.1.3.4
   HMG-CoA <=> Acetyl-CoA + Acetoacetate  (cytosol)

superpathway of (Kdo)2-lipid A biosynthesis
1. D-Arabinose-5-phosphate ketol-isomerase, EC 5.3.1.13
   D-Arabinose5-phosphate <=> D-Ribulose5-phosphate  (cytosol)

succinoglycan biosynthesis
1. UDP galactose:undecaprenyl-phosphate galactose phosphotransferase, EC 2.7.8.6
   UDP-galactose + Undecaprenylphosphate <=> UMP + alpha-D-Galactosyl-diphosphoundecaprenol  (cytosol)

L-idonate degradation
1. D-Gluconate:NAD+ 5-oxidoreductase, EC 1.1.1.69
   NADH + H+ + 5-Dehydrogluconate => NAD + GLCN  (cytosol)
2. D-Gluconate:NADP+ 5-oxidoreductase, EC 1.1.1.69
   NADPH + H+ + 5-Dehydrogluconate => NADP + GLCN  (cytosol)

L-lysine biosynthesis I
1. L-Aspartate-4-semialdehyde hydro-lyase (adding pyruvate and, EC 4.2.1.52
   Pyruvate + L-Aspartate4-semialdehyde => 2 H2O + H+ + Dihydrodipicolinate  (cytosol)

L-cysteine degradation III
1. 3-mercaptopyruvate:cyanide sulfurtransferase, EC 2.8.1.2
   HCN + Mercaptopyruvate <=> Pyruvate + H+ + Thiocyanate  (cytosol)

Lysine degradation
1. 4-Trimethylammoniobutanal:NAD+ 1-oxidoreductase, EC 1.2.1.3, 1.2.1.47
   H2O + NAD + 4-Trimethylammoniobutanal => NADH + 2 H+ + gamma-butyrobetaine  (cytosol)
2. 5,10-Methylenetetrahydrofolate:glycine hydroxymethyltransferase, EC 2.1.2.1, 4.1.2.-
   Glycine + 4-Trimethylammoniobutanal <=> 3-Hydroxy-N6,N6,N6-trimethyl-L-lysine  (cytosol)

arachidonate metabolites biosynthesis
1. (5-Glutamyl)-peptide:amino-acid 5-glutamyltransferase, EC 2.3.2.2
   H2O + Leukotriene C4 <=> L-Glutamate + LTD4  (cytosol)

Cyanoamino acid metabolism
1. (5-Glutamyl)-peptide:amino-acid 5-glutamyltransferase, EC 2.3.2.2
   L-Glutamate + L-3-Cyanoalanine <=> H2O + gamma-Glutamyl-beta-cyanoalanine  (cytosol)
2. gamma-Glutamyl-beta-aminopropiononitrile amidohydrolase, EC 2.3.2.2
   L-Glutamate + 3-Aminopropiononitrile <=> H2O + gamma-Glutamyl-3-aminopropiononitrile  (cytosol)

oleate beta-oxidation (isomerase-dependent, yeast)
1. 3-cis-Dodecenoyl-CoA delta3-cis-delta2-trans-isomerase, EC 5.3.3.8
   (3Z)-Dodecenoyl-CoA <=> (2E)-Dodecenoyl-CoA  (cytosol)

D-Arginine and D-ornithine metabolism
1. D-threo-2,4-diaminopentanoate:NADP+ oxidoreductase(phosphorylating), EC 1.2.1.12, 1.4.1.12
   H2O + NADP + 2,4-Diaminopentanoate <=> NADPH + NH3 + H+ + 2-Amino-4-oxopentanoate  (cytosol)

unsaturated, even numbered fatty acid beta-oxidation
1. rxn03874, EC 4.2.1.17
   H2O + Crotonyl-CoA <=> 3-Hydroxybutanoyl-CoA  (cytosol)

Caprolactam degradation
1. N-cyclohexylformamide hydro-lyase, EC 4.2.1.103
   H+ + N-Cyclohexylformamide <=> H2O + Cyclohexyl isocyanide  (cytosol)

Phenylpropanoid biosynthesis
1. S-adenosyl-L-methionine:caffeoyl-CoA 3-O-methyltransferase, EC 2.1.1.104
   S-Adenosyl-L-methionine + 5-Hydroxyferuloyl-CoA <=> S-Adenosyl-homocysteine + H+ + Sinapoyl-CoA  (cytosol)

Biosynthesis of ansamycins
1. sedoheptulose-7-phosphate:D-glyceraldehyde-3-phosphate, EC 2.2.1.1
   ribose-5-phosphate + Aminofructose 6-phosphate => Sedoheptulose7-phosphate + Iminoerythrose 4-phosphate  (cytosol)

Metabolism of xenobiotics by cytochrome P450
1. 1,2-Dihydronaphthalene-1,2-diol dehydrogenase, EC 1.3.1.20
   NADP + 1,2-Dihydronaphthalene-1,2-diol => NADPH + H+ + 1,2-Naphthalenediol  (cytosol)

adenosylcobalamin biosynthesis II (aerobic)
1. S-adenosyl-L-methionine:precorrin-1 C-methyltransferase, EC 2.1.1.107
   S-Adenosyl-homocysteine + H+ + Precorrin 2 => S-Adenosyl-L-methionine + Precorrin 1  (cytosol)
2. S-adenosyl-L-methionine:uroporphyrinogen-III C-methyltransferase, EC 2.1.1.107
   S-Adenosyl-homocysteine + H+ + Precorrin 1 => S-Adenosyl-L-methionine + UroporphyrinogenIII  (cytosol)

tetrahydropteridine recycling
1. 5,6,7,8-tetrahydropteridine:NADH+ oxidoreductase, EC 1.5.1.34
   NAD + Tetrahydropteridine => NADH + H+ + Dihydropteridine  (cytosol)
2. 5,6,7,8-tetrahydropteridine:NADPH+ oxidoreductase, EC 1.5.1.34
   NADP + Tetrahydropteridine => NADPH + H+ + Dihydropteridine  (cytosol)

long-chain fatty acid activation
1. fatty-acid--CoA ligase (tetradecanoate), EC 6.2.1.3
   ATP + CoA + H+ + Myristic acid => PPi + AMP + Myristoyl-CoA  (cytosol)

N-Glycan biosynthesis
1. GDPmannose:dolichyl-phosphate O-beta-D-mannosyltransferase, EC 2.4.1.83
   GDP-mannose + Dolichyl phosphate <=> GDP + Dolichyl phosphate D-mannose  (cytosol)

S-adenosyl-L-methionine cycle I
1. S-(5-deoxy-D-ribos-5-yl)-L-homocysteine homocysteine-lyase, EC 4.4.1.21
   S-Ribosylhomocysteine => Homocysteine + 4-5-dihydroxy-2-3-pentanedione  (cytosol)

Ether lipid metabolism
1. Acetyl-CoA:1-alkyl-sn-glycero-3-phosphate 2-O-acetyltransferase, EC 2.3.1.51
   Acyl-CoA + 1-Alkyl-sn-glycero-3-phosphate => CoA + 2-Acyl-1-alkyl-sn-glycero-3-phosphate  (cytosol)

Penicillin and cephalosporin biosynthesis
1. Penicillin hydrolase, EC 3.5.2.6
   H2O + Penam => H+ + Penicilloic acid  (cytosol)

UREA CYCLE
1. rxn07456, EC 6.3.5.5
   2 ATP + NH3 + H2CO3 => 2 ADP + Phosphate + H+ + Carbamoylphosphate  (cytosol)

Biosynthesis of unsaturated fatty acids
1. rxn07573, EC 1.1.1.-
   NADPH + H+ + 3-Oxostearoyl-CoA => NADP + 3-Hydroxystearoyl-CoA  (cytosol)

Lipoic acid metabolism
1. octanoyl-[acp]:protein N6-octanoyltransferase, EC 2.3.1.181
   Octanoyl-ACP + Apoprotein => H+ + ACP + Protein N6-(octanoyl)lysine  (cytosol)

Geraniol degradation
1. 3-hydroxy-5-methylhex-4-enoyl-CoA hydro-lyase, EC 4.2.1.17
   H2O + (2E)-5-Methylhexa-2,4-dienoyl-CoA => 3-Hydroxy-5-methylhex-4-enoyl-CoA  (cytosol)

superpathway of cytosolic glycolysis (plants), pyruvate dehydrogenase and TCA cycle
1. 2-Oxogluterate dehydrogenase, EC 1.2.4.2, 1.8.1.4, 2.3.1.61
   NAD + CoA + 2-Oxoglutarate => NADH + CO2 + Succinyl-CoA  (cytosol)

superpathway of fatty acid biosynthesis II (plant)
1. enoyl-[acyl-carrier-protein] reductase (NADH) (n-C16:0), EC 1.3.1.9
   NADH + H+ + (2E)-Hexadecenoyl-[acp] => NAD + Palmitoyl-ACP  (cytosol)

palmitate biosynthesis I (animals and fungi)
1. enoyl-[acyl-carrier-protein] reductase (NADPH) (n-C16:0), EC 1.3.1.10
   NADPH + H+ + (2E)-Hexadecenoyl-[acp] => NADP + Palmitoyl-ACP  (cytosol)

superpathway of methylglyoxal degradation
1. D-lactate dehydrogenase, EC 1.1.2.4
   D-Lactate + Ubiquinone-8 => Pyruvate + Ubiquinol-8  (cytosol)

spermine and spermidine degradation I
1. Spermidine acetyltransferase, EC 2.3.1.57
   Acetyl-CoA + Spermidine => CoA + H+ + N1-Acetylspermidine  (cytosol)

Selenocompound metabolism
1. Hydrogen selenide:NADP+ oxidoreductase, EC 1.8.1.-
   3 NADPH + 3 H+ + Selenite => 3 H2O + 3 NADP + Selenide  (cytosol)

Arachidonic acid metabolism
1. (5-Glutamyl)-peptide:amino-acid 5-glutamyltransferase, EC 2.3.2.2
   Leukotriene C4 + Amino acid <=> LTD4 + 5-L-Glutamyl amino acid  (cytosol)

sulfide oxidation III (persulfide dioxygenase)
1. S-sulfanylglutathione:oxygen oxidoreductase, EC 1.13.11.18
   H2O + O2 + S-Sulfanylglutathione => GSH + Sulfite  (cytosol)

ketogluconate metabolism
1. 2-dehydro-L-idonate:NADP+ 5-oxidoreductase, EC 1.1.1.274
   NADP + L-Sorbosonate <=> NADPH + H+ + 2,5-diketo-D-gluconate  (cytosol)

ATP biosynthesis
1. ATP synthase (four protons for one ATP) (periplasm), EC 3.6.3.14, 7.1.2.2
   ADP [cytosol] + Phosphate [cytosol] + 4 H+ [extracellularC] => H2O [cytosol] + ATP [cytosol] + 3 H+ [cytosol]

L-leucine degradation I
1. 4-Methyl-2-oxopentanoate:NAD+ oxidoreductase, EC 1.2.1.25
   ADP + Phosphate + Isovaleryl-CoA => ATP + CoA + Isovaleric acid  (cytosol)